Metabolic pathways - Tessaracoccus lapidicaptus (part 5 of 7)
KEGG pathway tla01100
Organism: Tessaracoccus lapidicaptus (Prokaryotes > Bacteria > Actinomycetota > Tessaracoccus)
Projected from a reference pathway through KEGG orthologs, so not all of it need apply to this organism.

[Further reactions]
- Indoleglycerol phosphate <=> Indole. Indoleglycerol phosphate <=> Indole + D-Glyceraldehyde 3-phosphate (R02340, EC 4.2.1.20). Catalysed by tryptophan synthase alpha chain: trpA; tryptophan synthase beta chain: trpB.
- 5,10-Methylenetetrahydrofolate <=> 5-Methyltetrahydrofolate. 5-Methyltetrahydrofolate + NAD+ <=> 5,10-Methylenetetrahydrofolate + NADH + H+ (R07168, EC 1.5.1.54). Catalysed by methylenetetrahydrofolate reductase (NADH): metF (TLA_TLA_02585).
- 2-Oxo-3-hydroxy-4-phosphobutanoate <=> O-Phospho-4-hydroxy-L-threonine. O-Phospho-4-hydroxy-L-threonine + 2-Oxoglutarate <=> 2-Oxo-3-hydroxy-4-phosphobutanoate + L-Glutamate (R05085, EC 2.6.1.52). Catalysed by phosphoserine aminotransferase: serC.
- Pyridoxine phosphate <=> Pyridoxal phosphate. Pyridoxine phosphate + Oxygen <=> Hydrogen peroxide + Pyridoxal phosphate (R00278, EC 1.4.3.5). Catalysed by pyridoxamine 5'-phosphate oxidase: pdxH (TLA_TLA_01209).
- Thiamin monophosphate <=> Thiamine. Thiamin monophosphate + H2O <=> Thiamine + Orthophosphate (R02135, EC 3.1.3.100). Catalysed by ribosome biogenesis GTPase / thiamine phosphate phosphatase: rsgA (TLA_TLA_00306).
- L-Threonine <=> 2-Oxobutanoate. L-Threonine <=> 2-Oxobutanoate + Ammonia (R00996, EC 4.3.1.19). Catalysed by threonine dehydratase: ilvA (TLA_TLA_00931).
- Very-long-chain acyl-CoA <=> Very-long-chain alpha-carboxyacyl-CoA. ATP + Very-long-chain acyl-CoA + HCO3- <=> ADP + Orthophosphate + Very-long-chain alpha-carboxyacyl-CoA (R13256, EC 6.4.1.-). Catalysed by acetyl-CoA/propionyl-CoA/long-chain acyl-CoA carboxylase, biotin carboxylase, biotin carboxyl carrier protein: accA1_1; propionyl-CoA/long-chain acyl-CoA carboxylase carboxyl transferase subunit: accD5.
- (2R)-3-Sulfolactate <=> 3-Sulfopyruvate. (2R)-3-Sulfolactate + NAD+ <=> 3-Sulfopyruvate + NADH + H+ (R07136, EC 1.1.1.37). Catalysed by malate dehydrogenase: mdh_1.
- Propanoyl-CoA <=> Propenoyl-CoA. Propanoyl-CoA + Oxygen <=> Propenoyl-CoA + Hydrogen peroxide (R12356, EC 1.3.3.6). Catalysed by acyl-CoA oxidase: fadE.
- 3-Oxopropanoate <=> Acetyl-CoA. 3-Oxopropanoate + CoA + NAD+ <=> Acetyl-CoA + CO2 + NADH + H+ (R00705, EC 1.2.1.18, 1.2.1.27). Catalysed by malonate-semialdehyde dehydrogenase (acetylating) / methylmalonate-semialdehyde dehydrogenase: bauC (TLA_TLA_01901).
- 3-Oxopropanoate <=> Acetyl-CoA. 3-Oxopropanoate + CoA + NADP+ <=> Acetyl-CoA + CO2 + NADPH + H+ (R00706, EC 1.2.1.18). Catalysed by malonate-semialdehyde dehydrogenase (acetylating) / methylmalonate-semialdehyde dehydrogenase: bauC.
- O-Phospho-L-homoserine <=> L-Threonine. O-Phospho-L-homoserine + H2O <=> L-Threonine + Orthophosphate (R01466, EC 4.2.3.1). Catalysed by threonine synthase: thrC (TLA_TLA_01240).
- L-Ribulose 5-phosphate <=> D-Xylulose 5-phosphate (R05850, EC 5.1.3.4). Catalysed by L-ribulose-5-phosphate 4-epimerase: ulaF (TLA_TLA_02061).
- L-Serine <=> Pyruvate. L-Serine <=> Pyruvate + Ammonia (R00220, EC 4.3.1.17, 4.3.1.19). Catalysed by L-serine dehydratase: sdaA (TLA_TLA_00132); threonine dehydratase: ilvA.
- UDP-2-acetamido-3-amino-2,3-dideoxy-alpha-D-glucuronate <=> UDP-2,3-diacetamido-2,3-dideoxy-alpha-D-glucuronate. Acetyl-CoA + UDP-2-acetamido-3-amino-2,3-dideoxy-alpha-D-glucuronate <=> CoA + UDP-2,3-diacetamido-2,3-dideoxy-alpha-D-glucuronate (R10100, EC 2.3.1.201). Catalysed by UDP-2-acetamido-3-amino-2,3-dideoxy-glucuronate N-acetyltransferase: wbpD (TLA_TLA_01298).
- Decaprenol phosphate + UDP-N-acetyl-D-glucosamine <=> GlcNAc-pyrophosphoryldecaprenol. UDP-N-acetyl-D-glucosamine + Decaprenol phosphate <=> UMP + GlcNAc-pyrophosphoryldecaprenol (R12075, EC 2.7.8.35). Catalysed by UDP-GlcNAc:undecaprenyl-phosphate/decaprenyl-phosphate GlcNAc-1-phosphate transferase: wecA (TLA_TLA_00281).
- N-Acetylputrescine <=> N4-Acetylaminobutanal. N-Acetylputrescine + H2O + Oxygen <=> N4-Acetylaminobutanal + Ammonia + Hydrogen peroxide (R04025, EC 1.4.3.4). Catalysed by monoamine oxidase: aofH (TLA_TLA_02168).
- 1-Acyl-sn-glycerol 3-phosphate <=> Phosphatidate. Phosphatidate + CoA <=> 1-Acyl-sn-glycerol 3-phosphate + Acyl-CoA (R02241, EC 2.3.1.51). Catalysed by 1-acyl-sn-glycerol-3-phosphate acyltransferase: aas (TLA_TLA_00399), TLA_TLA_01442, plsC (TLA_TLA_02574).
- 1,2-Diacyl-sn-glycerol <=> Triacylglycerol. Triacylglycerol + CoA <=> 1,2-Diacyl-sn-glycerol + Acyl-CoA (R02251, EC 2.3.1.20). Catalysed by wax synthase / diacylglycerol O-acyltransferase: tgs1 (TLA_TLA_01986).
- delta-Carotene <=> alpha-Carotene (R06962, EC 5.5.1.19). Catalysed by lycopene beta-cyclase: crtL.
- Succinate semialdehyde <=> Succinate. Succinate semialdehyde + NAD+ + H2O <=> Succinate + NADH + H+ (R00713, EC 1.2.1.16). Catalysed by succinate-semialdehyde dehydrogenase / glutarate-semialdehyde dehydrogenase: sad.
- Succinate semialdehyde <=> Succinate. Succinate semialdehyde + NADP+ + H2O <=> Succinate + NADPH + H+ (R00714, EC 1.2.1.16, 1.2.1.79). Catalysed by succinate-semialdehyde dehydrogenase / glutarate-semialdehyde dehydrogenase: sad.
- Prephenate <=> L-Arogenate. Oxaloacetate + L-Arogenate <=> L-Aspartate + Prephenate (R01731, EC 2.6.1.57). Catalysed by aromatic-amino-acid transaminase: tyrB.
- Phosphatidate <=> CDP-diacylglycerol. CTP + Phosphatidate <=> Diphosphate + CDP-diacylglycerol (R01799, EC 2.7.7.41). Catalysed by phosphatidate cytidylyltransferase: cdsA (TLA_TLA_02716).
- Fe-coproporphyrin III <=> Heme. Fe-coproporphyrin III + 2 S-Adenosyl-L-methionine <=> Heme + 2 CO2 + 2 5'-Deoxyadenosine + 2 L-Methionine (R12002, EC 1.3.98.6). Catalysed by AdoMet-dependent heme synthase: mftC (TLA_TLA_01755).
- L-Arogenate <=> L-Phenylalanine. L-Arogenate <=> L-Phenylalanine + H2O + CO2 (R00691, EC 4.2.1.51). Catalysed by prephenate dehydratase: pheA.
- L-Glutamate 5-semialdehyde <=> L-Glutamate. L-Glutamate 5-semialdehyde + NADP+ + H2O <=> L-Glutamate + NADPH + H+ (R13148, EC 1.2.1.88). Catalysed by RHH-type transcriptional regulator, proline utilization regulon repressor / proline dehydrogenase / delta 1-pyrroline-5-carboxylate dehydrogenase: putA.
- Hexadecanoic acid <=> Palmitoyl-CoA. ATP + Hexadecanoic acid + CoA <=> AMP + Palmitoyl-CoA + Diphosphate (R01280, EC 6.2.1.3). Catalysed by long-chain-fatty-acid---CoA ligase: TLA_TLA_00728, fadD (TLA_TLA_01353), TLA_TLA_01426.
- Ubiquinone + NADH + H+ => Ubiquinol + NAD+. Ubiquinone + NADH + H+ + 4 H+ <=> Ubiquinol + NAD+ + 4 H+ (R11945, EC 7.1.1.2). Catalysed by NADH-quinone oxidoreductase subunit A: nuoA (TLA_TLA_02373); NADH-quinone oxidoreductase subunit B: nuoB_1 (TLA_TLA_02374), nuoB_2 (TLA_TLA_02391); NADH-quinone oxidoreductase subunit C: nuoC_2 (TLA_TLA_02375), nqo5 (TLA_TLA_02392); NADH-quinone oxidoreductase subunit D: nuoC_1 (TLA_TLA_02186), nuoD (TLA_TLA_02376); NADH-quinone oxidoreductase subunit E: nuoE (TLA_TLA_02377); NADH-quinone oxidoreductase subunit F: nuoF (TLA_TLA_02378); NADH-quinone oxidoreductase subunit G: nuoG (TLA_TLA_02379); NADH-quinone oxidoreductase subunit H: nuoH (TLA_TLA_02380); NADH-quinone oxidoreductase subunit I: nuoI_1 (TLA_TLA_02381), nuoI_2 (TLA_TLA_02393); NADH-quinone oxidoreductase subunit J: nuoJ (TLA_TLA_02382); NADH-quinone oxidoreductase subunit K: TLA_TLA_02383; NADH-quinone oxidoreductase subunit L: nuoL (TLA_TLA_02384); NADH-quinone oxidoreductase subunit M: nuoM (TLA_TLA_02385); NADH-quinone oxidoreductase subunit N: nuoN (TLA_TLA_02386).
- D-Ribose 5-phosphate <=> 5-Phospho-alpha-D-ribose 1-diphosphate. ATP + D-Ribose 5-phosphate <=> AMP + 5-Phospho-alpha-D-ribose 1-diphosphate (R01049, EC 2.7.6.1). Catalysed by ribose-phosphate pyrophosphokinase: prs_1 (TLA_TLA_00981), prs_2 (TLA_TLA_01746).
- D-Ribose 5-phosphate + D-Glyceraldehyde 3-phosphate + L-Glutamine <=> Pyridoxal phosphate. D-Ribose 5-phosphate + D-Glyceraldehyde 3-phosphate + L-Glutamine <=> Pyridoxal phosphate + L-Glutamate + 3 H2O + Orthophosphate (R10089, EC 4.3.3.6). Catalysed by pyridoxal 5'-phosphate synthase pdxS subunit: pdxS (TLA_TLA_02109); pyridoxal 5'-phosphate synthase pdxT subunit: pdxT (TLA_TLA_02110).
- 2-Oxoadipate <=> Glutaryl-CoA. 2-Oxoadipate + CoA + NAD+ <=> Glutaryl-CoA + CO2 + NADH + H+ (R01933, EC 1.2.1.-). Catalysed by dihydrolipoyl dehydrogenase: lpdC, lpd, pdhD.
- 6-Deoxy-6-sulfo-D-fructose 1-phosphate <=> (2S)-3-Sulfolactaldehyde. 6-Deoxy-6-sulfo-D-fructose 1-phosphate <=> Glycerone phosphate + (2S)-3-Sulfolactaldehyde (R10760, EC 4.1.2.57). Catalysed by sulfofructosephosphate aldolase: yihT (TLA_TLA_01114).
- Malonyl-[acyl-carrier protein] + Hexadecanoyl-[acp] <=> 3-Oxostearoyl-[acp]. Hexadecanoyl-[acp] + Malonyl-[acyl-carrier protein] <=> 3-Oxostearoyl-[acp] + Acyl-carrier protein + CO2 (R07762, EC 2.3.1.179). Catalysed by 3-oxoacyl-[acyl-carrier-protein] synthase II: kasA.
- 3-Oxostearoyl-[acp] <=> (3R)-3-Hydroxyoctadecanoyl-[acyl-carrier protein]. 3-Oxostearoyl-[acp] + NADPH + H+ <=> (3R)-3-Hydroxyoctadecanoyl-[acyl-carrier protein] + NADP+ (R07763, EC 1.1.1.100). Catalysed by 3-oxoacyl-[acyl-carrier protein] reductase: fabG_3, fabG_4, fabG1.
- Octanoic acid <=> [Lipoyl-carrier protein E2]-N6-octanoyl-L-lysine. ATP + Octanoic acid + Lipoyl-carrier protein E2 <=> [Lipoyl-carrier protein E2]-N6-octanoyl-L-lysine + AMP + Diphosphate (R12429, EC 6.3.1.20). Catalysed by lipoate---protein ligase: lipM (TLA_TLA_01128).
- CoA <=> Acyl-carrier protein. CoA + Apo-[acyl-carrier protein] <=> Adenosine 3',5'-bisphosphate + Acyl-carrier protein (R01625, EC 2.7.8.7, 2.7.8.-). Catalysed by holo-[acyl-carrier protein] synthase: acpS (TLA_TLA_00871); 4'-phosphopantetheinyl transferase: TLA_TLA_01411.
- Acetyl-CoA <=> Malonyl-CoA. Malonyl-CoA + Pyruvate <=> Acetyl-CoA + Oxaloacetate (R00353, EC 2.1.3.1). Catalysed by methylmalonyl-CoA carboxyltransferase 5S subunit: TLA_TLA_01088; methylmalonyl-CoA carboxyltransferase 12S subunit: TLA_TLA_01086, TLA_TLA_01087; methylmalonyl-CoA carboxyltransferase 1.3S subunit: TLA_TLA_01085.
- Propanoyl-CoA <=> Propanoyl phosphate. Propanoyl-CoA + Orthophosphate <=> Propanoyl phosphate + CoA (R00921, EC 2.3.1.8). Catalysed by phosphate acetyltransferase: pta_1, pta_2.
- Propanoyl-CoA <=> (S)-Methylmalonyl-CoA. (S)-Methylmalonyl-CoA + Pyruvate <=> Propanoyl-CoA + Oxaloacetate (R00930, EC 2.1.3.1). Catalysed by methylmalonyl-CoA carboxyltransferase 5S subunit: TLA_TLA_01088.
- Propanoyl-CoA <=> Enzyme N6-(S-propyldihydrolipoyl)lysine. Propanoyl-CoA + Enzyme N6-(dihydrolipoyl)lysine <=> CoA + Enzyme N6-(S-propyldihydrolipoyl)lysine (R10998, EC 2.3.1.168). Catalysed by 2-oxoisovalerate dehydrogenase E2 component (dihydrolipoyl transacylase): pdhC_2.
- Fumarate <=> L-Aspartate. L-Aspartate <=> Fumarate + Ammonia (R00490, EC 4.3.1.1). Catalysed by aspartate ammonia-lyase: aspA (TLA_TLA_02300).
- L-Glutamate <=> L-Glutamine. L-Glutamine + H2O <=> L-Glutamate + Ammonia (R00256, EC 3.5.1.2, 6.3.5.5). Catalysed by carbamoyl-phosphate synthase large subunit: carB_1, carB_2; carbamoyl-phosphate synthase small subunit: carA_1, carA_2; phosphoribosylformylglycinamidine synthase subunit PurQ / glutaminase: purQ.
- L-Glutamate <=> D-Glutamate (R00260, EC 5.1.1.3). Catalysed by glutamate racemase: murI (TLA_TLA_00765).
- 2-Oxoglutarate <=> L-Glutamate. 2 L-Glutamate + NADP+ <=> L-Glutamine + 2-Oxoglutarate + NADPH + H+ (R00114, EC 1.4.1.13). Catalysed by glutamate synthase (NADPH) large chain: gltB; glutamate synthase (NADPH) small chain: gltD.
- L-Glutamate <=> (S)-1-Pyrroline-5-carboxylate. (S)-1-Pyrroline-5-carboxylate + NAD+ + 2 H2O <=> L-Glutamate + NADH + H+ (R00707, EC 1.2.1.88). Catalysed by RHH-type transcriptional regulator, proline utilization regulon repressor / proline dehydrogenase / delta 1-pyrroline-5-carboxylate dehydrogenase: putA.
- L-erythro-4-Hydroxyglutamate <=> L-1-Pyrroline-3-hydroxy-5-carboxylate. L-1-Pyrroline-3-hydroxy-5-carboxylate + NAD+ + 2 H2O <=> L-erythro-4-Hydroxyglutamate + NADH + H+ (R04444, EC 1.2.1.88). Catalysed by RHH-type transcriptional regulator, proline utilization regulon repressor / proline dehydrogenase / delta 1-pyrroline-5-carboxylate dehydrogenase: putA.
- L-erythro-4-Hydroxyglutamate <=> L-1-Pyrroline-3-hydroxy-5-carboxylate. L-1-Pyrroline-3-hydroxy-5-carboxylate + NADP+ + 2 H2O <=> L-erythro-4-Hydroxyglutamate + NADPH + H+ (R04445, EC 1.2.1.88). Catalysed by RHH-type transcriptional regulator, proline utilization regulon repressor / proline dehydrogenase / delta 1-pyrroline-5-carboxylate dehydrogenase: putA.
- L-erythro-4-Hydroxyglutamate <=> L-4-Hydroxyglutamate semialdehyde. L-erythro-4-Hydroxyglutamate + NADH + H+ <=> L-4-Hydroxyglutamate semialdehyde + NAD+ + H2O (R05051, EC 1.2.1.88). Catalysed by RHH-type transcriptional regulator, proline utilization regulon repressor / proline dehydrogenase / delta 1-pyrroline-5-carboxylate dehydrogenase: putA.
- Pyridoxine <=> Pyridoxine phosphate. ATP + Pyridoxine <=> ADP + Pyridoxine phosphate (R01909, EC 2.7.1.35). Catalysed by pyridoxine kinase: pdxY (TLA_TLA_00119).
- Glycine <=> L-2-Amino-3-oxobutanoic acid. Acetyl-CoA + Glycine <=> CoA + L-2-Amino-3-oxobutanoic acid (R00371, EC 2.3.1.29). Catalysed by glycine C-acetyltransferase: kbl (TLA_TLA_01219).
- Glycine <=> L-Threonine. L-Threonine <=> Glycine + Acetaldehyde (R00751, EC 4.1.2.48). Catalysed by threonine aldolase: ltaA (TLA_TLA_02578).
- L-Threonine <=> L-2-Amino-3-oxobutanoic acid. L-Threonine + NAD+ <=> L-2-Amino-3-oxobutanoic acid + NADH + H+ (R01465, EC 1.1.1.103). Catalysed by threonine 3-dehydrogenase: tdh_1 (TLA_TLA_01218).
- Ammonia <=> Carbamoyl phosphate. ATP + Ammonia + HCO3- <=> ADP + Carbamoyl phosphate + H2O (R00150, EC 2.7.2.2). Catalysed by carbamate kinase: arcC1 (TLA_TLA_01538).
- Pyruvate <=> Acetyl-CoA. Acetyl-CoA + Formate <=> CoA + Pyruvate (R00212, EC 2.3.1.54). Catalysed by formate C-acetyltransferase: pflB (TLA_TLA_02439).
- Pyruvate <=> (R)-Lactate. (R)-Lactate + Acceptor <=> Pyruvate + Reduced acceptor (R00297, EC 1.1.99.6). Catalysed by D-lactate dehydrogenase: TLA_TLA_01367, TLA_TLA_02073.
- Pyruvate <=> (S)-Lactate. (S)-Lactate + NAD+ <=> Pyruvate + NADH + H+ (R00703, EC 1.1.1.27). Catalysed by L-lactate dehydrogenase: ldh2 (TLA_TLA_01214).
- Pyruvate <=> L-Cysteine. L-Cysteine + H2O <=> Hydrogen sulfide + Pyruvate + Ammonia (R00782, EC 4.4.1.13). Catalysed by cysteine-S-conjugate beta-lyase: TLA_TLA_01253.
- L-Cystine <=> Thiocysteine. L-Cystine + H2O <=> Pyruvate + Ammonia + Thiocysteine (R02408, EC 4.4.1.13). Catalysed by cysteine-S-conjugate beta-lyase: TLA_TLA_01253.
- D-Alanine <=> D-Alanyl-D-alanine. ATP + 2 D-Alanine <=> ADP + Orthophosphate + D-Alanyl-D-alanine (R01150, EC 6.3.2.4). Catalysed by D-alanine-D-alanine ligase: ddl_1 (TLA_TLA_00398), ddl_2 (TLA_TLA_01632).
- Pyruvate <=> Mercaptopyruvate. Mercaptopyruvate + Thioredoxin <=> Hydrogen sulfide + Pyruvate + Thioredoxin disulfide (R03105, EC 2.8.1.2). Catalysed by thiosulfate/3-mercaptopyruvate sulfurtransferase: sseB (TLA_TLA_00373).
- L-Cysteine + [Enzyme]-cysteine <=> [Enzyme]-S-sulfanylcysteine. [Enzyme]-cysteine + L-Cysteine <=> [Enzyme]-S-sulfanylcysteine + L-Alanine (R07460, EC 2.8.1.7). Catalysed by cysteine desulfurase: iscS_1 (TLA_TLA_00249), iscS_2 (TLA_TLA_00412).
- Oxaloacetate <=> Phosphoenolpyruvate. Diphosphate + Oxaloacetate <=> Orthophosphate + Phosphoenolpyruvate + CO2 (R00346, EC 4.1.1.38). Catalysed by phosphoenolpyruvate carboxykinase (diphosphate): TLA_TLA_00627.
- Phosphoenolpyruvate <=> Pyruvate. Nucleoside triphosphate + Pyruvate <=> NDP + Phosphoenolpyruvate (R02320, EC 2.7.1.40). Catalysed by pyruvate kinase: pyk.
- Oxaloacetate <=> L-Aspartate. L-Aspartate + H2O + Oxygen <=> Oxaloacetate + Ammonia + Hydrogen peroxide (R00357, EC 1.4.3.16). Catalysed by L-aspartate oxidase: nadB.
- 2-Oxoglutarate <=> Succinyl-CoA. 2-Oxoglutarate + CoA + NAD+ <=> Succinyl-CoA + CO2 + NADH + H+ (R08549, EC 1.2.1.105). Catalysed by dihydrolipoyl dehydrogenase: lpdC, lpd, pdhD; multifunctional 2-oxoglutarate metabolism enzyme: kgd.
- D-Glutamate <=> D-Glutamine. D-Glutamine + H2O <=> D-Glutamate + Ammonia (R01579, EC 3.5.1.2). Catalysed by phosphoribosylformylglycinamidine synthase subunit PurQ / glutaminase: purQ.
- 2-Hydroxy-6-oxoocta-2,4,7-trienoate <=> 3-Vinylcatechol. 3-Vinylcatechol + Oxygen <=> 2-Hydroxy-6-oxoocta-2,4,7-trienoate (R05404, EC 1.13.11.2). Catalysed by catechol 2,3-dioxygenase: catE.
- (S)-3-Hydroxyisobutyrate <=> (S)-Methylmalonate semialdehyde. (S)-3-Hydroxyisobutyrate + NAD+ <=> (S)-Methylmalonate semialdehyde + NADH + H+ (R05066, EC 1.1.1.31). Catalysed by 3-hydroxyisobutyrate dehydrogenase: glxR (TLA_TLA_01710).
- (S)-Methylmalonate semialdehyde <=> Propanoyl-CoA. (S)-Methylmalonate semialdehyde + CoA + NAD+ <=> Propanoyl-CoA + CO2 + NADH + H+ (R00935, EC 1.2.1.27). Catalysed by malonate-semialdehyde dehydrogenase (acetylating) / methylmalonate-semialdehyde dehydrogenase: bauC.
- 2-Methylpropanoyl-CoA <=> [Dihydrolipoyllysine-residue (2-methylpropanoyl)transferase] S-(2-methylpropanoyl)dihydrolipoyllysine. 2-Methylpropanoyl-CoA + Enzyme N6-(dihydrolipoyl)lysine <=> CoA + [Dihydrolipoyllysine-residue (2-methylpropanoyl)transferase] S-(2-methylpropanoyl)dihydrolipoyllysine (R02662, EC 2.3.1.168). Catalysed by 2-oxoisovalerate dehydrogenase E2 component (dihydrolipoyl transacylase): pdhC_2.
- 2-Phenylacetamide <=> Phenylacetic acid. 2-Phenylacetamide + H2O <=> Phenylacetic acid + Ammonia (R02540, EC 3.5.1.4). Catalysed by amidase: gatA_2 (TLA_TLA_02881).
- Maleylpyruvate <=> 3-Fumarylpyruvate (R03868, EC 5.2.1.4). Catalysed by maleylpyruvate isomerase: TLA_TLA_02633.
- Mandelonitrile <=> Prunasin. Prunasin + H2O <=> Mandelonitrile + D-Glucose (R02558, EC 3.2.1.21). Catalysed by beta-glucosidase: bglB_1 (TLA_TLA_00682), bglB_2 (TLA_TLA_01089), bglB_3 (TLA_TLA_01095), TLA_TLA_01097, TLA_TLA_01175, apy (TLA_TLA_01529), xyl3A (TLA_TLA_01798); beta-glucosidase: bglB_5 (TLA_TLA_01865).
- Prunasin <=> Amygdalin. Prunasin + D-Glucose <=> Amygdalin + H2O (R02985, EC 3.2.1.21). Catalysed by beta-glucosidase: bglB_1, bglB_2, bglB_3, TLA_TLA_01097, TLA_TLA_01175, apy, xyl3A; beta-glucosidase: bglB_5.
- Isoquercitrin <=> Rutin. Rutin + H2O <=> Isoquercitrin + beta-L-Rhamnose (R13063, EC 3.2.1.40). Catalysed by alpha-L-rhamnosidase: TLA_TLA_00971, bglB_4 (TLA_TLA_01363), TLA_TLA_01373.
- Quercetin <=> Isoquercitrin. Isoquercitrin + H2O <=> Quercetin + beta-D-Glucose (R13065, EC 3.2.1.21). Catalysed by beta-glucosidase: bglB_1, bglB_2, bglB_3, TLA_TLA_01097, TLA_TLA_01175, apy, xyl3A; beta-glucosidase: bglB_5.
- Itaconate <=> Itaconyl-CoA. ATP + Itaconate + CoA <=> ADP + Orthophosphate + Itaconyl-CoA (R02404, EC 6.2.1.5). Catalysed by succinyl-CoA synthetase alpha subunit: sucD_1; succinyl-CoA synthetase beta subunit: sucC.
- Glycerone phosphate <=> Methylglyoxal. Glycerone phosphate <=> Methylglyoxal + Orthophosphate (R01016, EC 4.2.3.3). Catalysed by methylglyoxal synthase: mgsA (TLA_TLA_01723).
- 2-Deoxy-5-keto-D-gluconic acid 6-phosphate <=> 2-Deoxy-5-keto-D-gluconic acid. 2-Deoxy-5-keto-D-gluconic acid + ATP <=> 2-Deoxy-5-keto-D-gluconic acid 6-phosphate + ADP (R05661, EC 2.7.1.92). Catalysed by 5-dehydro-2-deoxygluconokinase: iolC (TLA_TLA_01898).
- D-Fructose 6-phosphate <=> D-Fructose 1,6-bisphosphate. Diphosphate + D-Fructose 6-phosphate <=> Orthophosphate + D-Fructose 1,6-bisphosphate (R00764, EC 2.7.1.90). Catalysed by diphosphate-dependent phosphofructokinase: pfp (TLA_TLA_00092); ATP-dependent phosphofructokinase / diphosphate-dependent phosphofructokinase: pfkA2.
- D-Ribulose 5-phosphate <=> D-Ribulose. ATP + D-Ribulose <=> ADP + D-Ribulose 5-phosphate (R01526, EC 2.7.1.16). Catalysed by ribulokinase: xylB_2 (TLA_TLA_02944).
- GTP <=> Guanosine 3'-diphosphate 5'-triphosphate. ATP + GTP <=> AMP + Guanosine 3'-diphosphate 5'-triphosphate (R00429, EC 2.7.6.5). Catalysed by GTP diphosphokinase / guanosine-3',5'-bis(diphosphate) 3'-diphosphatase: relA (TLA_TLA_00198).
- Guanosine 3'-diphosphate 5'-triphosphate <=> Guanosine 3',5'-bis(diphosphate). Guanosine 3'-diphosphate 5'-triphosphate + H2O <=> Guanosine 3',5'-bis(diphosphate) + Orthophosphate (R03409, EC 3.6.1.11, 3.6.1.40). Catalysed by exopolyphosphatase / guanosine-5'-triphosphate,3'-diphosphate pyrophosphatase: gppA (TLA_TLA_00961).
- Guanosine 3',5'-bis(diphosphate) <=> GDP. Guanosine 3',5'-bis(diphosphate) + H2O <=> GDP + Diphosphate (R00336, EC 3.1.7.2). Catalysed by GTP diphosphokinase / guanosine-3',5'-bis(diphosphate) 3'-diphosphatase: relA.
- GDP <=> GTP. GTP + Pyruvate <=> GDP + Phosphoenolpyruvate (R00430, EC 2.7.1.40). Catalysed by pyruvate kinase: pyk.
- Guanine <=> GMP. GMP + Diphosphate <=> Guanine + 5-Phospho-alpha-D-ribose 1-diphosphate (R01229, EC 2.4.2.8). Catalysed by hypoxanthine phosphoribosyltransferase: hpt (TLA_TLA_02178).
- Xanthine <=> Xanthosine 5'-phosphate. Xanthosine 5'-phosphate + Diphosphate <=> Xanthine + 5-Phospho-alpha-D-ribose 1-diphosphate (R02142, EC 2.4.2.8). Catalysed by hypoxanthine phosphoribosyltransferase: hpt.
- Xanthosine 5'-phosphate <=> Xanthosine. Xanthosine 5'-phosphate + H2O <=> Xanthosine + Orthophosphate (R02719, EC 3.1.3.5). Catalysed by 5'-nucleotidase: yhcR; 5'-nucleotidase: nagD.
- Xanthosine <=> Xanthine. Xanthosine + Orthophosphate <=> Xanthine + alpha-D-Ribose 1-phosphate (R02297, EC 2.4.2.1). Catalysed by purine-nucleoside phosphorylase: punA; purine-nucleoside phosphorylase: deoD.
- dGTP <=> dGMP. dGTP + H2O <=> dGMP + Diphosphate (R01855, EC 3.6.1.-). Catalysed by XTP/dITP diphosphohydrolase: TLA_TLA_00763.
- dGTP <=> Deoxyguanosine. dGTP + H2O <=> Deoxyguanosine + Triphosphate (R01856, EC 3.1.5.1). Catalysed by dGTPase: dgt (TLA_TLA_02857).
- Deoxyguanosine <=> dGMP. dGMP + H2O <=> Deoxyguanosine + Orthophosphate (R01968, EC 3.1.3.5). Catalysed by 5'-nucleotidase: yhcR; 5'-nucleotidase: nagD.
- Deoxyguanosine <=> Guanine. Deoxyguanosine + Orthophosphate <=> Guanine + 2-Deoxy-D-ribose 1-phosphate (R01969, EC 2.4.2.1). Catalysed by purine-nucleoside phosphorylase: punA; purine-nucleoside phosphorylase: deoD.
- Dihydrofolate <=> Folate. Dihydrofolate + NAD+ <=> Folate + NADH + H+ (R02235, EC 1.5.1.3). Catalysed by dihydrofolate reductase: folA.
- Folate <=> Tetrahydrofolate. Tetrahydrofolate + 2 NAD+ <=> Folate + 2 NADH + 2 H+ (R00937, EC 1.5.1.3). Catalysed by dihydrofolate reductase: folA.
- Tetrahydrofolate <=> 10-Formyltetrahydrofolate. 10-Formyltetrahydrofolate + H2O <=> Formate + Tetrahydrofolate (R00944, EC 3.5.1.10). Catalysed by formyltetrahydrofolate deformylase: purU (TLA_TLA_00822).
- Folinic acid <=> 5,10-Methenyltetrahydrofolate. ATP + Folinic acid + H+ <=> ADP + Orthophosphate + 5,10-Methenyltetrahydrofolate (R02301, EC 6.3.3.2). Catalysed by 5-formyltetrahydrofolate cyclo-ligase: TLA_TLA_01017.
- Tetrahydrofolate <=> 10-Formyltetrahydrofolate. L-Methionyl-tRNA + 10-Formyltetrahydrofolate <=> Tetrahydrofolate + N-Formylmethionyl-tRNA (R03940, EC 2.1.2.9). Catalysed by methionyl-tRNA formyltransferase: fmt (TLA_TLA_00171).
- Tetrahydrofolate <=> 5,10-Methenyltetrahydrofolate. 5'-Phosphoribosylglycinamide + 5,10-Methenyltetrahydrofolate + H2O <=> 5'-Phosphoribosyl-N-formylglycinamide + Tetrahydrofolate (R04326, EC 2.1.2.2). Catalysed by phosphoribosylglycinamide formyltransferase 1: purN.
- Folate <=> Tetrahydrofolate. Tetrahydrofolate + 2 NADP+ <=> Folate + 2 NADPH + 2 H+ (R00940, EC 1.5.1.3). Catalysed by dihydrofolate reductase: folA.
- Dihydrofolate <=> Folate. Dihydrofolate + NADP+ <=> Folate + NADPH + H+ (R02236, EC 1.5.1.3). Catalysed by dihydrofolate reductase: folA.
- L-Methionine <=> Methanethiol. O-Acetyl-L-homoserine + Methanethiol <=> L-Methionine + Acetate (R00651, EC 2.5.1.49). Catalysed by O-acetylhomoserine (thiol)-lyase: mgl (TLA_TLA_00130).
- Thiosulfate <=> Sulfite. Thiosulfate + Cyanide ion <=> Sulfite + Thiocyanate (R01931, EC 2.8.1.1). Catalysed by thiosulfate/3-mercaptopyruvate sulfurtransferase: sseB; thiosulfate sulfurtransferase: moeZ_1 (TLA_TLA_01136), glpE_3 (TLA_TLA_02766).
- Adenylyl sulfate <=> P1,P4-Bis(5'-adenosyl)tetraphosphate. Adenylyl sulfate + ATP <=> Sulfate + P1,P4-Bis(5'-adenosyl)tetraphosphate (R01618, EC 2.7.7.53). Catalysed by ATP adenylyltransferase: TLA_TLA_00107.
- Adenosine <=> Adenine. Adenosine + Orthophosphate <=> Adenine + alpha-D-Ribose 1-phosphate (R01561, EC 2.4.2.1). Catalysed by purine-nucleoside phosphorylase: punA; purine-nucleoside phosphorylase: deoD.
- AMP <=> Adenine. AMP + Diphosphate <=> Adenine + 5-Phospho-alpha-D-ribose 1-diphosphate (R00190, EC 2.4.2.7). Catalysed by adenine phosphoribosyltransferase: apt (TLA_TLA_00200).
- P1,P4-Bis(5'-adenosyl)tetraphosphate <=> ADP. ADP + ATP <=> Orthophosphate + P1,P4-Bis(5'-adenosyl)tetraphosphate (R00126, EC 2.7.7.53). Catalysed by ATP adenylyltransferase: TLA_TLA_00107.
- dATP <=> dADP. dATP + Pyruvate <=> dADP + Phosphoenolpyruvate (R01138, EC 2.7.1.40). Catalysed by pyruvate kinase: pyk.
- dADP <=> dAMP. ATP + dAMP <=> ADP + dADP (R01547, EC 2.7.4.3). Catalysed by adenylate kinase: adk.
- dAMP <=> Deoxyadenosine. dAMP + H2O <=> Deoxyadenosine + Orthophosphate (R02088, EC 3.1.3.5). Catalysed by 5'-nucleotidase: yhcR; 5'-nucleotidase: nagD.
- Deoxyadenosine <=> Deoxyinosine. Deoxyadenosine + H2O <=> Deoxyinosine + Ammonia (R02556, EC 3.5.4.4). Catalysed by adenosine deaminase: add.
- Deoxyadenosine <=> Adenine. Deoxyadenosine + Orthophosphate <=> Adenine + 2-Deoxy-D-ribose 1-phosphate (R02557, EC 2.4.2.1). Catalysed by purine-nucleoside phosphorylase: punA; purine-nucleoside phosphorylase: deoD.
- Methanesulfonic acid <=> Sulfite. Methanesulfonic acid + Reduced FMN + Oxygen <=> FMN + Sulfite + H2O + Formaldehyde (R10206, EC 1.14.14.34, 1.14.14.5). Catalysed by FMN reductase: msuE (TLA_TLA_01776).
- Cob(I)yrinate a,c diamide <=> Adenosyl cobyrinate a,c diamide. Cob(I)yrinate a,c diamide + ATP <=> Adenosyl cobyrinate a,c diamide + Triphosphate (R05220, EC 2.5.1.17). Catalysed by cob(I)alamin adenosyltransferase: TLA_TLA_00269; cob(I)alamin adenosyltransferase: btuR_1, btuR_2.
- 1-(5'-Phosphoribosyl)-5-amino-4-imidazolecarboxamide <=> 5-Amino-4-imidazolecarboxyamide. 1-(5'-Phosphoribosyl)-5-amino-4-imidazolecarboxamide + Diphosphate <=> 5-Amino-4-imidazolecarboxyamide + 5-Phospho-alpha-D-ribose 1-diphosphate (R04378, EC 2.4.2.7). Catalysed by adenine phosphoribosyltransferase: apt.
- Hypoxanthine <=> Deoxyinosine. Deoxyinosine + Orthophosphate <=> Hypoxanthine + 2-Deoxy-D-ribose 1-phosphate (R02748, EC 2.4.2.1). Catalysed by purine-nucleoside phosphorylase: punA; purine-nucleoside phosphorylase: deoD.
- IMP <=> Hypoxanthine. IMP + Diphosphate <=> Hypoxanthine + 5-Phospho-alpha-D-ribose 1-diphosphate (R01132, EC 2.4.2.8). Catalysed by hypoxanthine phosphoribosyltransferase: hpt.
- IMP <=> GMP. IMP + Ammonia + NADP+ <=> GMP + NADPH + H+ (R01134, EC 1.7.1.7). Catalysed by GMP reductase: guaB1 (TLA_TLA_02550).
- Dimethylallyl diphosphate <=> tRNA containing 6-isopentenyladenosine. Dimethylallyl diphosphate + tRNA adenine <=> Diphosphate + tRNA containing 6-isopentenyladenosine (R01122, EC 2.5.1.75). Catalysed by tRNA dimethylallyltransferase: miaA (TLA_TLA_00383).
- 3-Methyl-2-oxobutanoic acid <=> [Dihydrolipoyllysine-residue (2-methylpropanoyl)transferase] S-(2-methylpropanoyl)dihydrolipoyllysine. 3-Methyl-2-oxobutanoic acid + Enzyme N6-(lipoyl)lysine <=> [Dihydrolipoyllysine-residue (2-methylpropanoyl)transferase] S-(2-methylpropanoyl)dihydrolipoyllysine + CO2 (R01701, EC 1.2.4.4). Catalysed by 2-oxoisovalerate dehydrogenase E1 component subunit alpha: bkdA; 2-oxoisovalerate dehydrogenase E1 component subunit beta: bkdB; 2-oxoisovalerate dehydrogenase E1 component: acoB.
- 2-Oxobutanoate <=> Propanoyl-CoA. 2-Oxobutanoate + CoA <=> Propanoyl-CoA + Formate (R06987, EC 2.3.1.54). Catalysed by formate C-acetyltransferase: pflB.
- 2-Oxobutanoate <=> 2-(alpha-Hydroxypropyl)thiamine diphosphate. 2-Oxobutanoate + Thiamin diphosphate <=> 2-(alpha-Hydroxypropyl)thiamine diphosphate + CO2 (R10996, EC 1.2.4.4). Catalysed by 2-oxoisovalerate dehydrogenase E1 component subunit alpha: bkdA; 2-oxoisovalerate dehydrogenase E1 component subunit beta: bkdB; 2-oxoisovalerate dehydrogenase E1 component: acoB.
- 2-(alpha-Hydroxypropyl)thiamine diphosphate <=> Enzyme N6-(S-propyldihydrolipoyl)lysine. 2-(alpha-Hydroxypropyl)thiamine diphosphate + Enzyme N6-(lipoyl)lysine <=> Enzyme N6-(S-propyldihydrolipoyl)lysine + Thiamin diphosphate (R10997, EC 1.2.4.4). Catalysed by 2-oxoisovalerate dehydrogenase E1 component subunit alpha: bkdA; 2-oxoisovalerate dehydrogenase E1 component subunit beta: bkdB; 2-oxoisovalerate dehydrogenase E1 component: acoB.
